AGORA2 Bacillus amyloliquefaciens DSM7: Vitamin B12 metabolism
Organism: Bacillus amyloliquefaciens DSM7
13 reactions and 11 genes.

reaction | equation | compartment | EC | gene rule | PMID
CBIAT: Cobinamide adenyltransferase | ATP + Cobinamide + proton <=> Adenosyl cobinamide + triphosphate(5-) | cytosol | 2.5.1.17 | g.2986.peg.2028 | -
ADOCBIK: Adenosyl cobinamide kinase | Adenosyl cobinamide + ATP => Adenosyl cobinamide phosphate + ADP + proton | cytosol | 2.7.1.156 | g.2986.peg.2526 | -
ACBIPGT: Adenosyl cobinamide phosphate guanyltransferase | Adenosyl cobinamide phosphate + GTP + proton => Adenosine-GDP-cobinamide + Diphosphate | cytosol | 2.7.1.156 | - | -
ADOCBLS: Adenosylcobalamin 5-phosphate synthase | Adenosine-GDP-cobinamide + N1-(alpha-D-ribosyl)-5,6-dimethylbenzimidazole => Adenosylcobalamin + GMP + proton | cytosol | 3.1.3.73 | - | -
ADOCBIK2: Adenosyl cobinamide kinase (GTP) | Adenosyl cobinamide + GTP => Adenosyl cobinamide phosphate + GDP + proton | cytosol | 2.7.1.156 | g.2986.peg.2526 | -
CPPPGO2: Oxygen Independent coproporphyrinogen-III oxidase | 2 S-Adenosyl-L-methionine + Coproporphyrinogen III => 2 Carbon dioxide + 2 5-Deoxyadenosine + 2 L-methionine + Protoporphyrinogen IX | cytosol | 1.3.99.22 | g.2986.peg.772 | -
CYRDAR: cob(II)yrinic acid a,c-diamide reductase | 2 Cob(II)yrinate a,c diamide + Nicotinamide adenine dinucleotide - reduced => 2 Cob(I)yrinate a,c diamide + proton + Nicotinamide adenine dinucleotide | cytosol | 1.16.8.1 | 692420.6.peg.3395 | -
CYRDAAT: cob(I)yrinic acid a,c-diamide adenosyltransferase | ATP + Cob(I)yrinate a,c diamide + proton => Adenosyl cobyrinate diamide + triphosphate(5-) | cytosol | 2.5.1.17 | 692420.6.3395_30.peg | -
RZ5PP: alpha-ribazole 5-phosphate phosphatase | N1-(5-Phospho-alpha-D-ribosyl)-5,6-dimethylbenzimidazole + Water => hydrogenphosphate + N1-(alpha-D-ribosyl)-5,6-dimethylbenzimidazole | cytosol | 3.1.3.- | - | -
UPP3MT3: S adenosyl L methionine uroporphyrinogen III C methyltransferase | S-Adenosyl-L-methionine + Uroporphyrinogen III <=> S-Adenosyl-L-homocysteine + proton + Precorrin 1 | cytosol | - | g.2986.peg.611 or g.2986.peg.2018 | -
P1CM: S adenosyl L methionine precorrin 1 C methyltransferase | S-Adenosyl-L-methionine + Precorrin 1 <=> S-Adenosyl-L-homocysteine + dihydrosirohydrochlorin | cytosol | - | g.2986.peg.2018 or g.2986.peg.611 | -
SHCHD2: sirohydrochlorin dehydrogenase (NAD) | dihydrosirohydrochlorin + Nicotinamide adenine dinucleotide => proton + Nicotinamide adenine dinucleotide - reduced + sirohydrochlorin | cytosol | 1.3.1.76, 2.1.1.107 | 692420.6.1758_2.peg or 692420.6.1760_1.peg or 692420.6.321_2.peg | -
SHCHF: sirohydrochlorin ferrochelatase | Fe2+ + sirohydrochlorin => 3 proton + Siroheme | cytosol | 2.1.1.107, 1.3.1.76, 4.99.1.4 | g.2986.peg.498 | -